AGORA2 Escherichia coli O157 H7 str G5101: Transport, periplasmatic (part 5 of 6)
Organism: Escherichia coli O157 H7 str G5101
1133 reactions.

758. D-Mannitol diffusion extracellular to periplasm (MNLtex)
   D-Mannitol [extracellular space] <-> D-Mannitol [periplasm]

759. mannitol transport via PEP:Pyr PTS, periplasmatic (MNLptspp)
   D-Mannitol [periplasm] + Phosphoenolpyruvate [cytosol] -> D-Mannitol 1-phosphate [cytosol] + Pyruvate [cytosol]

760. 3-(n-Morpholino)Propanesulfonic Acid diffusion extracellular to periplasm (MOPStex)
   3-(n-Morpholino)Propanesulfonic Acid [extracellular space] <-> 3-(n-Morpholino)Propanesulfonic Acid [periplasm]

761. MOPS transport via ABC system, periplasmatic (MOPSabcpp)
   ATP [cytosol] + Water [cytosol] + 3-(n-Morpholino)Propanesulfonic Acid [periplasm] -> ADP [cytosol] + proton [cytosol] + 3-(n-Morpholino)Propanesulfonic Acid [cytosol] + hydrogenphosphate [cytosol]

762. Menaquinone 7 secretion, periplasmatic (MQN7tepp)
   Menaquinone 7 [cytosol] -> Menaquinone 7 [periplasm]

763. Menaquinone 7 diffusion extracellular to periplasm (MQN7tex)
   Menaquinone 7 [extracellular space] <-> Menaquinone 7 [periplasm]

764. Morphine 3-Glucuronide diffusion extracellular to periplasm (MRPHN_3GLCtex)
   Morphine 3-Glucuronide [extracellular space] <-> Morphine 3-Glucuronide [periplasm]

765. Glucuronate transport in via proton symport Morphine 3-Glucuronide, periplasmatic (MRPHN_3GLCt2pp)
   proton [periplasm] + Morphine 3-Glucuronide [periplasm] -> proton [cytosol] + Morphine 3-Glucuronide [cytosol]

766. Morphine 6-Glucuronide diffusion extracellular to periplasm (MRPHN_6GLCtex)
   Morphine 6-Glucuronide [extracellular space] <-> Morphine 6-Glucuronide [periplasm]

767. Glucuronate transport in via proton symport Morphine 6-Glucuronide, periplasmatic (MRPHN_6GLCt2pp)
   proton [periplasm] + Morphine 6-Glucuronide [periplasm] -> proton [cytosol] + Morphine 6-Glucuronide [cytosol]

768. beta-glucuronidase reaction product export Morphine, periplasmatic (MRPHNtepp)
   Morphine [cytosol] -> Morphine [periplasm]

769. Morphine diffusion extracellular to periplasm (MRPHNtex)
   Morphine [extracellular space] <-> Morphine [periplasm]

770. methanesulfonate diffusion extracellular to periplasm (MSO3tex)
   methanesulfonate [extracellular space] <-> methanesulfonate [periplasm]

771. methanesulfonate transport via ABC system (periplasm), periplasmatic (MSO3abcpp)
   ATP [cytosol] + Water [cytosol] + methanesulfonate [periplasm] -> ADP [cytosol] + proton [cytosol] + methanesulfonate [cytosol] + hydrogenphosphate [cytosol]

772. Transport of Thf, Extracellular , periplasmatic (MTHFTepp)
   5-Methyltetrahydrofolate [cytosol] -> 5-Methyltetrahydrofolate [periplasm]

773. Metronidazole Beta-D-Glucuronide diffusion extracellular to periplasm (MTZ_GLCtex)
   Metronidazole Beta-D-Glucuronide [extracellular space] <-> Metronidazole Beta-D-Glucuronide [periplasm]

774. Glucuronate transport in via proton symport Metronidazole Beta-D-Glucuronide, periplasmatic (MTZ_GLCt2pp)
   proton [periplasm] + Metronidazole Beta-D-Glucuronide [periplasm] -> proton [cytosol] + Metronidazole Beta-D-Glucuronide [cytosol]

775. beta-glucuronidase reaction product export Metronidazole, periplasmatic (MTZtepp)
   Metronidazole [cytosol] -> Metronidazole [periplasm]

776. Metronidazole diffusion extracellular to periplasm (MTZtex)
   Metronidazole [extracellular space] <-> Metronidazole [periplasm]

777. Sodium diffusion extracellular to periplasm (NA1tex)
   Sodium [extracellular space] <-> Sodium [periplasm]

778. Nicotinic acid transport by proton symport reversible, periplasmatic (NACt2rpp)
   proton [cytosol] + Nicotinate [cytosol] <-> proton [periplasm] + Nicotinate [periplasm]

779. Nicotinate diffusion extracellular to periplasm (NACtex)
   Nicotinate [extracellular space] <-> Nicotinate [periplasm]

780. Sodium Proton Antiporter (H:Na Is 1:1), periplasmatic (NAt3_1pp)
   proton [periplasm] + Sodium [cytosol] <-> proton [cytosol] + Sodium [periplasm]

781. Nicotinamide transport by proton symport reversible, periplasmatic (NCAMt2rpp)
   proton [cytosol] + Nicotinamide [cytosol] <-> proton [periplasm] + Nicotinamide [periplasm]

782. Nicotinamide diffusion extracellular to periplasm (NCAMtex)
   Nicotinamide [extracellular space] <-> Nicotinamide [periplasm]

783. Nitrosochloramphenicol diffusion extracellular to periplasm (NCHLPHNCLtex)
   Nitrosochloramphenicol [extracellular space] <-> Nitrosochloramphenicol [periplasm]

784. Transport of Ammonium ion, periplasmatic (NH4tbpp)
   Ammonium [periplasm] <-> Ammonium [cytosol]

785. Ammonium diffusion extracellular to periplasm (NH4tex)
   Ammonium [extracellular space] <-> Ammonium [periplasm]

786. NMN diffusion extracellular to periplasm (NMNtex)
   NMN [extracellular space] <-> NMN [periplasm]

787. NMN permease, periplasmatic (NMNPpp)
   NMN [periplasm] -> NMN [cytosol]

788. Nitrite diffusion extracellular to periplasm (NO2tex)
   Nitrite [extracellular space] <-> Nitrite [periplasm]

789. nitrite transport in via proton symport, irreversible, periplasmatic (NO2t2pp)
   proton [periplasm] + Nitrite [periplasm] -> proton [cytosol] + Nitrite [cytosol]

790. nitrate transport in via nitrite antiport, periplasmatic (NO3t7pp)
   Nitrite [cytosol] + Nitrate [periplasm] -> Nitrite [periplasm] + Nitrate [cytosol]

791. Nitrate diffusion extracellular to periplasm (NO3tex)
   Nitrate [extracellular space] <-> Nitrate [periplasm]

792. nitrate transport via ABC system, periplasmatic (NO3abcpp), EC 3.6.3.26
   ATP [cytosol] + Water [cytosol] + Nitrate [periplasm] -> ADP [cytosol] + proton [cytosol] + Nitrate [cytosol] + hydrogenphosphate [cytosol]

793. Nisoldipine (M5) Glucuronide diffusion extracellular to periplasm (NSLDP_M5_GLCtex)
   Nisoldipine (M5) Glucuronide [extracellular space] <-> Nisoldipine (M5) Glucuronide [periplasm]

794. Glucuronate transport in via proton symport Nisoldipine (M5) Glucuronide, periplasmatic (NSLDP_M5_GLCt2pp)
   proton [periplasm] + Nisoldipine (M5) Glucuronide [periplasm] -> proton [cytosol] + Nisoldipine (M5) Glucuronide [cytosol]

795. beta-glucuronidase reaction product export Nisoldipine (M5), periplasmatic (NSLDP_M5tepp)
   Nisoldipine (M5) [cytosol] -> Nisoldipine (M5) [periplasm]

796. Nisoldipine (M5) diffusion extracellular to periplasm (NSLDP_M5tex)
   Nisoldipine (M5) [extracellular space] <-> Nisoldipine (M5) [periplasm]

797. Norverapamil Glucuronide diffusion extracellular to periplasm (NVERP_GLCtex)
   Norverapamil Glucuronide [extracellular space] <-> Norverapamil Glucuronide [periplasm]

798. Glucuronate transport in via proton symport Norverapamil Glucuronide, periplasmatic (NVERP_GLCt2pp)
   proton [periplasm] + Norverapamil Glucuronide [periplasm] -> proton [cytosol] + Norverapamil Glucuronide [cytosol]

799. Norverapamil diffusion extracellular to periplasm (NVERPtex)
   Norverapamil [extracellular space] <-> Norverapamil [periplasm]

800. Nitrazepam, Benzalin, Neozepam diffusion extracellular to periplasm (NZPtex)
   Nitrazepam, Benzalin, Neozepam [extracellular space] <-> Nitrazepam, Benzalin, Neozepam [periplasm]

801. N-Hydroxylated Phenacetin Glucuronide diffusion extracellular to periplasm (N_OH_PHTN_GLCtex)
   N-Hydroxylated Phenacetin Glucuronide [extracellular space] <-> N-Hydroxylated Phenacetin Glucuronide [periplasm]

802. Glucuronate transport in via proton symport N-Hydroxylated Phenacetin Glucuronide, periplasmatic (N_OH_PHTN_GLCt2pp)
   N-Hydroxylated Phenacetin Glucuronide [periplasm] + proton [periplasm] -> N-Hydroxylated Phenacetin Glucuronide [cytosol] + proton [cytosol]

803. beta-glucuronidase reaction product export N-Hydroxylated Phenacetin, periplasmatic (N_OH_PHTNtepp)
   N-Hydroxylated Phenacetin [cytosol] -> N-Hydroxylated Phenacetin [periplasm]

804. N-Hydroxylated Phenacetin diffusion extracellular to periplasm (N_OH_PHTNtex)
   N-Hydroxylated Phenacetin [extracellular space] <-> N-Hydroxylated Phenacetin [periplasm]

805. O2 transport in via diffusion, periplasmatic (O2t5ipp)
   O2 [periplasm] -> O2 [cytosol]

806. O2 diffusion extracellular to periplasm (O2tex)
   O2 [extracellular space] <-> O2 [periplasm]

807. octadecanoate (n-C18:0) diffusion extracellular to periplasm (OCDCAtex)
   octadecanoate (n-C18:0) [extracellular space] <-> octadecanoate (n-C18:0) [periplasm]

808. Octadecanoate transport via proton symport, periplasmatic (OCDCAt2pp)
   proton [periplasm] + octadecanoate (n-C18:0) [periplasm] -> proton [cytosol] + octadecanoate (n-C18:0) [cytosol]

809. O-Desmethylepigalantamine Glucuronide diffusion extracellular to periplasm (ODSM_EGLTMN_GLCtex)
   O-Desmethylepigalantamine Glucuronide [extracellular space] <-> O-Desmethylepigalantamine Glucuronide [periplasm]

810. Glucuronate transport in via proton symport O-Desmethylepigalantamine Glucuronide, periplasmatic (ODSM_EGLTMN_GLCt2pp)
   proton [periplasm] + O-Desmethylepigalantamine Glucuronide [periplasm] -> proton [cytosol] + O-Desmethylepigalantamine Glucuronide [cytosol]

811. beta-glucuronidase reaction product export O-Desmethylepigalantamine, periplasmatic (ODSM_EGLTMNtepp)
   O-Desmethylepigalantamine [cytosol] -> O-Desmethylepigalantamine [periplasm]

812. O-Desmethylepigalantamine diffusion extracellular to periplasm (ODSM_EGLTMNtex)
   O-Desmethylepigalantamine [extracellular space] <-> O-Desmethylepigalantamine [periplasm]

813. O-Desmethylgalantamine Glucuronide diffusion extracellular to periplasm (ODSM_GLTMN_GLCtex)
   O-Desmethylgalantamine Glucuronide [extracellular space] <-> O-Desmethylgalantamine Glucuronide [periplasm]

814. Glucuronate transport in via proton symport O-Desmethylgalantamine Glucuronide, periplasmatic (ODSM_GLTMN_GLCt2pp)
   proton [periplasm] + O-Desmethylgalantamine Glucuronide [periplasm] -> proton [cytosol] + O-Desmethylgalantamine Glucuronide [cytosol]

815. beta-glucuronidase reaction product export O-Desmethylgalantamine, periplasmatic (ODSM_GLTMNtepp)
   O-Desmethylgalantamine [cytosol] -> O-Desmethylgalantamine [periplasm]

816. O-Desmethylgalantamine diffusion extracellular to periplasm (ODSM_GLTMNtex)
   O-Desmethylgalantamine [extracellular space] <-> O-Desmethylgalantamine [periplasm]

817. Etravarine Monohydroxylated Glucuronide (M7) diffusion extracellular to periplasm (OH_ETR_GLCtex)
   Etravarine Monohydroxylated Glucuronide (M7) [extracellular space] <-> Etravarine Monohydroxylated Glucuronide (M7) [periplasm]

818. Glucuronate transport in via proton symport Etravarine Monohydroxylated Glucuronide (M7), periplasmatic (OH_ETR_GLCt2pp)
   proton [periplasm] + Etravarine Monohydroxylated Glucuronide (M7) [periplasm] -> proton [cytosol] + Etravarine Monohydroxylated Glucuronide (M7) [cytosol]

819. beta-glucuronidase reaction product export Etravarine Monohydroxylated (M1  M2  M3), periplasmatic (OH_ETRtepp)
   Etravarine Monohydroxylated (M1, M2, M3) [cytosol] -> Etravarine Monohydroxylated (M1, M2, M3) [periplasm]

820. Etravarine Monohydroxylated (M1, M2, M3) diffusion extracellular to periplasm (OH_ETRtex)
   Etravarine Monohydroxylated (M1, M2, M3) [extracellular space] <-> Etravarine Monohydroxylated (M1, M2, M3) [periplasm]

821. Phenobarbital O-Glucuronide diffusion extracellular to periplasm (OH_PBL_GLCtex)
   Phenobarbital O-Glucuronide [extracellular space] <-> Phenobarbital O-Glucuronide [periplasm]

822. Glucuronate transport in via proton symport Phenobarbital O-Glucuronide, periplasmatic (OH_PBL_GLCt2pp)
   proton [periplasm] + Phenobarbital O-Glucuronide [periplasm] -> proton [cytosol] + Phenobarbital O-Glucuronide [cytosol]

823. beta-glucuronidase reaction product export P-Hydroxyphenobarbital, periplasmatic (OH_PBLtepp)
   P-Hydroxyphenobarbital [cytosol] -> P-Hydroxyphenobarbital [periplasm]

824. P-Hydroxyphenobarbital diffusion extracellular to periplasm (OH_PBLtex)
   P-Hydroxyphenobarbital [extracellular space] <-> P-Hydroxyphenobarbital [periplasm]

825. phenylacetate diffusion extracellular to periplasm (PACtex)
   phenylacetate [extracellular space] <-> phenylacetate [periplasm]

826. phenylacetate transport in via proton symporter, periplasmatic (PACt2rpp)
   proton [periplasm] + phenylacetate [periplasm] <-> proton [cytosol] + phenylacetate [cytosol]

827. Lead diffusion extracellular to periplasm (PBtex)
   Lead [extracellular space] <-> Lead [periplasm]

828. Lead (Pb+2) ABC transporter, periplasmatic (PBtpp)
   ATP [cytosol] + Water [cytosol] + Lead [cytosol] -> ADP [cytosol] + proton [cytosol] + Lead [periplasm] + hydrogenphosphate [cytosol]

829. p-Cresol diffusion extracellular to periplasm (PCRESOLtex)
   p-Cresol [extracellular space] <-> p-Cresol [periplasm]

830. p-cresol transport via proton symport, periplasmatic (PCRESOLt2rpp)
   proton [periplasm] + p-Cresol [periplasm] <-> proton [cytosol] + p-Cresol [cytosol]

831. Protoheme diffusion extracellular to periplasm (PHEMEtex)
   Protoheme [extracellular space] <-> Protoheme [periplasm]

832. Heme transport via ABC system, periplasmatic (HEMEtipp)
   ATP [cytosol] + Water [cytosol] + Protoheme [periplasm] -> ADP [cytosol] + proton [cytosol] + Protoheme [cytosol] + hydrogenphosphate [cytosol]

833. L-phenylalanine diffusion extracellular to periplasm (PHE_Ltex)
   L-phenylalanine [extracellular space] <-> L-phenylalanine [periplasm]

834. L-phenylalanine transport via proton symport, periplasmatic (PHEt2pp)
   proton [periplasm] + L-phenylalanine [periplasm] -> proton [cytosol] + L-phenylalanine [cytosol]

835. Transport of L-Phenylalanine  via Diffusion, periplasmatic (PHEtecpp)
   L-phenylalanine [periplasm] <-> L-phenylalanine [cytosol]

836. 3-(3-Hydroxyphenyl)Propionate Glucuronide diffusion extracellular to periplasm (PHPPA_GLCtex)
   3-(3-Hydroxyphenyl)Propionate Glucuronide [extracellular space] <-> 3-(3-Hydroxyphenyl)Propionate Glucuronide [periplasm]

837. Glucuronate transport in via proton symport 3-(3-Hydroxyphenyl)Propionate Glucuronide, periplasmatic (PHPPA_GLCt2pp)
   proton [periplasm] + 3-(3-Hydroxyphenyl)Propionate Glucuronide [periplasm] -> proton [cytosol] + 3-(3-Hydroxyphenyl)Propionate Glucuronide [cytosol]

838. beta-glucuronidase reaction product export 3-(3-hydroxyphenyl)propionate, periplasmatic (PHPPAtepp)
   p-hydroxyphenylpropionic acid [cytosol] -> p-hydroxyphenylpropionic acid [periplasm]

839. p-hydroxyphenylpropionic acid diffusion extracellular to periplasm (PHPPAtex)
   p-hydroxyphenylpropionic acid [extracellular space] <-> p-hydroxyphenylpropionic acid [periplasm]

840. Phenacetin Glucuronide diffusion extracellular to periplasm (PHTN_GLCtex)
   Phenacetin Glucuronide [extracellular space] <-> Phenacetin Glucuronide [periplasm]

841. Glucuronate transport in via proton symport Phenacetin Glucuronide, periplasmatic (PHTN_GLCt2pp)
   proton [periplasm] + Phenacetin Glucuronide [periplasm] -> proton [cytosol] + Phenacetin Glucuronide [cytosol]

842. Pimelate diffusion extracellular to periplasm (PIMEtex)
   Pimelate [extracellular space] <-> Pimelate [periplasm]

843. pimelate transport via diffusion, reversible, periplasmatic (PIMEtrpp)
   Pimelate [periplasm] <-> Pimelate [cytosol]

844. phosphate transport via ABC system, periplasmatic (PIabcpp)
   ATP [cytosol] + Water [cytosol] + hydrogenphosphate [periplasm] -> ADP [cytosol] + proton [cytosol] + 2 hydrogenphosphate [cytosol]

845. PIt6b irreversible, periplasmatic (PIt6bipp)
   proton [periplasm] + hydrogenphosphate [periplasm] -> proton [cytosol] + hydrogenphosphate [cytosol]

846. PIt7ir, periplasmatic (PIt7irpp)
   3 Sodium [periplasm] + hydrogenphosphate [periplasm] -> 3 Sodium [cytosol] + hydrogenphosphate [cytosol]

847. hydrogenphosphate diffusion extracellular to periplasm (PItex)
   hydrogenphosphate [extracellular space] <-> hydrogenphosphate [periplasm]

848. (R)-Pantothenate diffusion extracellular to periplasm (PNTO_Rtex)
   (R)-Pantothenate [extracellular space] <-> (R)-Pantothenate [periplasm]

849. Pantothenate sodium symporter, periplasmatic (PNTOt4pp)
   Sodium [periplasm] + (R)-Pantothenate [periplasm] -> Sodium [cytosol] + (R)-Pantothenate [cytosol]

850. Propionate transport via proton symport reversible, periplasmatic (PPAt2rpp)
   proton [cytosol] + Propionate [cytosol] <-> proton [periplasm] + Propionate [periplasm]

851. propionate diffusion extracellular to periplasm (PPAtex)
   Propionate [extracellular space] <-> Propionate [periplasm]

852. Diphosphate export via proton symport, periplasmatic (PPIt2epp)
   proton [cytosol] + Diphosphate [cytosol] -> proton [periplasm] + Diphosphate [periplasm]

853. Diphosphate diffusion extracellular to periplasm (PPItex)
   Diphosphate [extracellular space] <-> Diphosphate [periplasm]

854. Phenylpropanoate diffusion extracellular to periplasm (PPPNtex)
   Phenylpropanoate [extracellular space] <-> Phenylpropanoate [periplasm]

855. 3-phenylpropionate transport via proton symport, reversible, periplasmatic (PPPNt2rpp)
   proton [periplasm] + Phenylpropanoate [periplasm] <-> proton [cytosol] + Phenylpropanoate [cytosol]

856. Probenecid Acyl Beta-D-Glucuronide diffusion extracellular to periplasm (PROB_GLCtex)
   Probenecid Acyl Beta-D-Glucuronide [extracellular space] <-> Probenecid Acyl Beta-D-Glucuronide [periplasm]

857. Glucuronate transport in via proton symport Probenecid Acyl Beta-D-Glucuronide, periplasmatic (PROB_GLCt2pp)
   proton [periplasm] + Probenecid Acyl Beta-D-Glucuronide [periplasm] -> proton [cytosol] + Probenecid Acyl Beta-D-Glucuronide [cytosol]

858. beta-glucuronidase reaction product export Probenecid, periplasmatic (PROBtepp)
   Probenecid [cytosol] -> Probenecid [periplasm]

859. Probenecid diffusion extracellular to periplasm (PROBtex)
   Probenecid [extracellular space] <-> Probenecid [periplasm]

860. Prontosil Glucuronide diffusion extracellular to periplasm (PRONT_GLCtex)
   Prontosil Glucuronide [extracellular space] <-> Prontosil Glucuronide [periplasm]

861. Glucuronate transport in via proton symport Prontosil Glucuronide, periplasmatic (PRONT_GLCt2pp)
   proton [periplasm] + Prontosil Glucuronide [periplasm] -> proton [cytosol] + Prontosil Glucuronide [cytosol]

862. beta-glucuronidase reaction product export Prontosil, periplasmatic (PRONTtepp)
   Prontosil [cytosol] -> Prontosil [periplasm]

863. Prontosil diffusion extracellular to periplasm (PRONTtex)
   Prontosil [extracellular space] <-> Prontosil [periplasm]

864. Propranolol Glucuronide diffusion extracellular to periplasm (PROPL_GLCtex)
   Propranolol Glucuronide [extracellular space] <-> Propranolol Glucuronide [periplasm]

865. Glucuronate transport in via proton symport Propranolol Glucuronide, periplasmatic (PROPL_GLCt2pp)
   proton [periplasm] + Propranolol Glucuronide [periplasm] -> proton [cytosol] + Propranolol Glucuronide [cytosol]

866. beta-glucuronidase reaction product export Propranolol, periplasmatic (PROPLtepp)
   Propranolol [cytosol] -> Propranolol [periplasm]

867. Propranolol diffusion extracellular to periplasm (PROPLtex)
   Propranolol [extracellular space] <-> Propranolol [periplasm]

868. L-proline diffusion extracellular to periplasm (PRO_Ltex)
   L-proline [extracellular space] <-> L-proline [periplasm]

869. Transport of Proline via Pat4, periplasmatic (PROPAT4tepp)
   L-proline [periplasm] <-> L-proline [cytosol]

870. L-proline transport via ABC system, periplasmatic (PROabcpp)
   ATP [cytosol] + Water [cytosol] + L-proline [periplasm] -> ADP [cytosol] + proton [cytosol] + hydrogenphosphate [cytosol] + L-proline [cytosol]

871. L proline transport in via proton symport, periplasmatic (PROt2pp)
   proton [periplasm] + L-proline [periplasm] -> proton [cytosol] + L-proline [cytosol]

872. Na+/Proline-L Symporter, periplasmatic (PROt4pp)
   Sodium [periplasm] + L-proline [periplasm] -> Sodium [cytosol] + L-proline [cytosol]

873. Paroxetine Mii Glucuronide diffusion extracellular to periplasm (PRX_MII_GLCtex)
   Paroxetine Mii Glucuronide [extracellular space] <-> Paroxetine Mii Glucuronide [periplasm]

874. Glucuronate transport in via proton symport Paroxetine Mii Glucuronide, periplasmatic (PRX_MII_GLCt2pp)
   proton [periplasm] + Paroxetine Mii Glucuronide [periplasm] -> proton [cytosol] + Paroxetine Mii Glucuronide [cytosol]

875. beta-glucuronidase reaction product export Paroxetine Mii, periplasmatic (PRX_MIItepp)
   Paroxetine Mii [cytosol] -> Paroxetine Mii [periplasm]

876. Paroxetine Mii diffusion extracellular to periplasm (PRX_MIItex)
   Paroxetine Mii [extracellular space] <-> Paroxetine Mii [periplasm]

877. Paroxetine Mi Glucuronide diffusion extracellular to periplasm (PRX_MI_GLCtex)
   Paroxetine Mi Glucuronide [extracellular space] <-> Paroxetine Mi Glucuronide [periplasm]

878. Glucuronate transport in via proton symport Paroxetine Mi Glucuronide, periplasmatic (PRX_MI_GLCt2pp)
   proton [periplasm] + Paroxetine Mi Glucuronide [periplasm] -> proton [cytosol] + Paroxetine Mi Glucuronide [cytosol]

879. beta-glucuronidase reaction product export Paroxetine Mi, periplasmatic (PRX_MItepp)
   Paroxetine Mi [cytosol] -> Paroxetine Mi [periplasm]

880. Paroxetine Mi diffusion extracellular to periplasm (PRX_MItex)
   Paroxetine Mi [extracellular space] <-> Paroxetine Mi [periplasm]

881. pitavastatin-glucuronide diffusion extracellular to periplasm (PTVSTGLUCtex)
   pitavastatin-glucuronide [extracellular space] <-> pitavastatin-glucuronide [periplasm]

882. Glucuronate transport in via proton symport pitavastatin-glucuronide, periplasmatic (PTVSTGLUCt2pp)
   proton [periplasm] + pitavastatin-glucuronide [periplasm] -> proton [cytosol] + pitavastatin-glucuronide [cytosol]

883. beta-glucuronidase reaction product export pitavastatin, periplasmatic (PTVSTtepp)
   pitavastatin [cytosol] -> pitavastatin [periplasm]

884. pitavastatin diffusion extracellular to periplasm (PTVSTtex)
   pitavastatin [extracellular space] <-> pitavastatin [periplasm]

885. pravastatin glucuronide diffusion extracellular to periplasm (PVSGLUCtex)
   pravastatin glucuronide [extracellular space] <-> pravastatin glucuronide [periplasm]

886. Glucuronate transport in via proton symport pravastatin glucuronide, periplasmatic (PVSGLUCt2pp)
   proton [periplasm] + pravastatin glucuronide [periplasm] -> proton [cytosol] + pravastatin glucuronide [cytosol]

887. beta-glucuronidase reaction product export pravastatin, periplasmatic (PVStepp)
   pravastatin [cytosol] -> pravastatin [periplasm]

888. pravastatin diffusion extracellular to periplasm (PVStex)
   pravastatin [extracellular space] <-> pravastatin [periplasm]

889. Pyridoxamine diffusion extracellular to periplasm (PYDAMtex)
   Pyridoxamine [extracellular space] <-> Pyridoxamine [periplasm]

890. Pyridoxamine transport via ECF transporter, periplasmatic (PYDAMabcpp)
   ATP [cytosol] + Water [cytosol] + Pyridoxamine [periplasm] -> ADP [cytosol] + proton [cytosol] + hydrogenphosphate [cytosol] + Pyridoxamine [cytosol]

891. Pyridoxine diffusion extracellular to periplasm (PYDXNtex)
   Pyridoxine [extracellular space] <-> Pyridoxine [periplasm]

892. Pyridoxine transport via ECF transporter, periplasmatic (PYDXNabcpp)
   ATP [cytosol] + Water [cytosol] + Pyridoxine [periplasm] -> ADP [cytosol] + proton [cytosol] + hydrogenphosphate [cytosol] + Pyridoxine [cytosol]

893. Pyridoxal diffusion extracellular to periplasm (PYDXtex)
   Pyridoxal [extracellular space] <-> Pyridoxal [periplasm]

894. Pyridoxal transport via ECF transporter, periplasmatic (PYDXabcpp)
   ATP [cytosol] + Water [cytosol] + Pyridoxal [periplasm] -> ADP [cytosol] + proton [cytosol] + hydrogenphosphate [cytosol] + Pyridoxal [cytosol]

895. Ubiquinone-8 diffusion extracellular to periplasm (Q8tex)
   Ubiquinone-8 [extracellular space] <-> Ubiquinone-8 [periplasm]

896. Lactam N-Glucuronide Of R406 diffusion extracellular to periplasm (R406_GLCtex)
   Lactam N-Glucuronide Of R406 [extracellular space] <-> Lactam N-Glucuronide Of R406 [periplasm]

897. Glucuronate transport in via proton symport Lactam N-Glucuronide Of R406, periplasmatic (R406_GLCt2pp)
   proton [periplasm] + Lactam N-Glucuronide Of R406 [periplasm] -> proton [cytosol] + Lactam N-Glucuronide Of R406 [cytosol]

898. beta-glucuronidase reaction product export R406, periplasmatic (R406tepp)
   R406 [cytosol] -> R406 [periplasm]

899. R406 diffusion extracellular to periplasm (R406tex)
   R406 [extracellular space] <-> R406 [periplasm]

900. Glucuronide R529 diffusion extracellular to periplasm (R529_GLCtex)
   Glucuronide R529 [extracellular space] <-> Glucuronide R529 [periplasm]

901. Glucuronate transport in via proton symport Glucuronide R529, periplasmatic (R529_GLCt2pp)
   proton [periplasm] + Glucuronide R529 [periplasm] -> proton [cytosol] + Glucuronide R529 [cytosol]

902. beta-glucuronidase reaction product export R529, periplasmatic (R529tepp)
   R529 [cytosol] -> R529 [periplasm]

903. R529 diffusion extracellular to periplasm (R529tex)
   R529 [extracellular space] <-> R529 [periplasm]

904. R788 (Fostamatinib) diffusion extracellular to periplasm (R788tex)
   R788 (Fostamatinib) [extracellular space] <-> R788 (Fostamatinib) [periplasm]

905. regorafenib-N-?î?Ö-glucuronide diffusion extracellular to periplasm (REGFNB_GLCtex)
   regorafenib-N-ß-glucuronide [extracellular space] <-> regorafenib-N-ß-glucuronide [periplasm]

906. Glucuronate transport in via proton symport regorafenib-glucuronide, periplasmatic (REGFNB_GLCt2pp)
   proton [periplasm] + regorafenib-N-ß-glucuronide [periplasm] -> proton [cytosol] + regorafenib-N-ß-glucuronide [cytosol]

907. beta-glucuronidase reaction product export regorafenib, periplasmatic (REGFNBtepp)
   Regorafenib [cytosol] -> Regorafenib [periplasm]

908. Regorafenib diffusion extracellular to periplasm (REGFNBtex)
   Regorafenib [extracellular space] <-> Regorafenib [periplasm]

909. Repaglinide Acyl-Beta-D-Glucuronide diffusion extracellular to periplasm (REP_GLCtex)
   Repaglinide Acyl-Beta-D-Glucuronide [extracellular space] <-> Repaglinide Acyl-Beta-D-Glucuronide [periplasm]

910. Glucuronate transport in via proton symport Repaglinide Acyl-Beta-D-Glucuronide, periplasmatic (REP_GLCt2pp)
   proton [periplasm] + Repaglinide Acyl-Beta-D-Glucuronide [periplasm] -> proton [cytosol] + Repaglinide Acyl-Beta-D-Glucuronide [cytosol]

911. beta-glucuronidase reaction product export Repaglinide, periplasmatic (REPtepp)
   Repaglinide [cytosol] -> Repaglinide [periplasm]

912. Repaglinide diffusion extracellular to periplasm (REPtex)
   Repaglinide [extracellular space] <-> Repaglinide [periplasm]

913. Riboflavin diffusion extracellular to periplasm (RIBFLVtex)
   Riboflavin [extracellular space] <-> Riboflavin [periplasm]

914. riboflavin transport in via proton symport reversible, periplasmatic (RIBFLVt2rpp)
   proton [periplasm] + Riboflavin [periplasm] <-> proton [cytosol] + Riboflavin [cytosol]

915. D-ribose diffusion extracellular to periplasm (RIB_Dtex)
   D-ribose [extracellular space] <-> D-ribose [periplasm]

916. D-ribose transport via ABC system, periplasmatic (RIBabcpp), EC 3.6.3.17
   ATP [cytosol] + Water [cytosol] + D-ribose [periplasm] -> ADP [cytosol] + proton [cytosol] + hydrogenphosphate [cytosol] + D-ribose [cytosol]

917. D-ribose transport out via ABC system, periplasmatic (RIBABCtepp)
   ATP [cytosol] + Water [cytosol] + D-ribose [cytosol] -> ADP [cytosol] + proton [cytosol] + hydrogenphosphate [cytosol] + D-ribose [periplasm]

918. SKF 104557 Carbamyl Glucuronide diffusion extracellular to periplasm (RPN_104557_CB_GLCtex)
   SKF 104557 Carbamyl Glucuronide [extracellular space] <-> SKF 104557 Carbamyl Glucuronide [periplasm]

919. Glucuronate transport in via proton symport SKF 104557 Carbamyl Glucuronide, periplasmatic (RPN_104557_CB_GLCt2pp)
   proton [periplasm] + SKF 104557 Carbamyl Glucuronide [periplasm] -> proton [cytosol] + SKF 104557 Carbamyl Glucuronide [cytosol]

920. beta-glucuronidase reaction product export SKF 104557  (N-Despropyl Ropinirole), periplasmatic (RPN_104557tepp)
   SKF 104557 (N-Despropyl Ropinirole) [cytosol] -> SKF 104557 (N-Despropyl Ropinirole) [periplasm]

921. SKF 104557  (N-Despropyl Ropinirole) diffusion extracellular to periplasm (RPN_104557tex)
   SKF 104557 (N-Despropyl Ropinirole) [extracellular space] <-> SKF 104557 (N-Despropyl Ropinirole) [periplasm]

922. SKF 96990 Glucuronide diffusion extracellular to periplasm (RPN_96990_GLCtex)
   SKF 96990 Glucuronide [extracellular space] <-> SKF 96990 Glucuronide [periplasm]

923. Glucuronate transport in via proton symport SKF 96990 Glucuronide, periplasmatic (RPN_96990_GLCt2pp)
   proton [periplasm] + SKF 96990 Glucuronide [periplasm] -> proton [cytosol] + SKF 96990 Glucuronide [cytosol]

924. beta-glucuronidase reaction product export SKF 96990, periplasmatic (RPN_96990tepp)
   SKF 96990 [cytosol] -> SKF 96990 [periplasm]

925. SKF 96990 diffusion extracellular to periplasm (RPN_96990tex)
   SKF 96990 [extracellular space] <-> SKF 96990 [periplasm]

926. SKF 89124 Glucuronide diffusion extracellular to periplasm (RPN_OH_GLCtex)
   SKF 89124 Glucuronide [extracellular space] <-> SKF 89124 Glucuronide [periplasm]

927. Glucuronate transport in via proton symport SKF 89124 Glucuronide, periplasmatic (RPN_OH_GLCt2pp)
   proton [periplasm] + SKF 89124 Glucuronide [periplasm] -> proton [cytosol] + SKF 89124 Glucuronide [cytosol]

928. beta-glucuronidase reaction product export Hydroxy Ropinirole, periplasmatic (RPN_OHtepp)
   Hydroxy Ropinirole [cytosol] -> Hydroxy Ropinirole [periplasm]

929. Hydroxy Ropinirole diffusion extracellular to periplasm (RPN_OHtex)
   Hydroxy Ropinirole [extracellular space] <-> Hydroxy Ropinirole [periplasm]

930. rosuvastatin-glucuronide diffusion extracellular to periplasm (RSVGLUCtex)
   rosuvastatin-glucuronide [extracellular space] <-> rosuvastatin-glucuronide [periplasm]

931. Glucuronate transport in via proton symport rosuvastatin-glucuronide, periplasmatic (RSVGLUCt2pp)
   proton [periplasm] + rosuvastatin-glucuronide [periplasm] -> proton [cytosol] + rosuvastatin-glucuronide [cytosol]

932. beta-glucuronidase reaction product export rosuvastatin, periplasmatic (RSVtepp)
   rosuvastatin [cytosol] -> rosuvastatin [periplasm]

933. rosuvastatin diffusion extracellular to periplasm (RSVtex)
   rosuvastatin [extracellular space] <-> rosuvastatin [periplasm]

934. R-6-Hydroxywarfarin Glucuronate diffusion extracellular to periplasm (R_6OH_WARF_GLCtex)
   R-6-Hydroxywarfarin Glucuronate [extracellular space] <-> R-6-Hydroxywarfarin Glucuronate [periplasm]

935. Glucuronate transport in via proton symport R-6-Hydroxywarfarin Glucuronate, periplasmatic (R_6OH_WARF_GLCt2pp)
   R-6-Hydroxywarfarin Glucuronate [periplasm] + proton [periplasm] -> R-6-Hydroxywarfarin Glucuronate [cytosol] + proton [cytosol]

936. beta-glucuronidase reaction product export R-6-Hydroxywarfarin, periplasmatic (R_6OH_WARFtepp)
   R-6-Hydroxywarfarin [cytosol] -> R-6-Hydroxywarfarin [periplasm]

937. R-6-Hydroxywarfarin diffusion extracellular to periplasm (R_6OH_WARFtex)
   R-6-Hydroxywarfarin [extracellular space] <-> R-6-Hydroxywarfarin [periplasm]

938. R-7-Hydroxy Warfarin Glucuronate diffusion extracellular to periplasm (R_7OH_WARF_GLCtex)
   R-7-Hydroxy Warfarin Glucuronate [extracellular space] <-> R-7-Hydroxy Warfarin Glucuronate [periplasm]

939. Glucuronate transport in via proton symport R-7-Hydroxy Warfarin Glucuronate, periplasmatic (R_7OH_WARF_GLCt2pp)
   R-7-Hydroxy Warfarin Glucuronate [periplasm] + proton [periplasm] -> R-7-Hydroxy Warfarin Glucuronate [cytosol] + proton [cytosol]

940. beta-glucuronidase reaction product export R-7-Hydroxywarfarin, periplasmatic (R_7OH_WARFtepp)
   R-7-Hydroxywarfarin [cytosol] -> R-7-Hydroxywarfarin [periplasm]

941. R-7-Hydroxywarfarin diffusion extracellular to periplasm (R_7OH_WARFtex)
   R-7-Hydroxywarfarin [extracellular space] <-> R-7-Hydroxywarfarin [periplasm]

942. R-8-Hydroxywarfarin Glucuronate diffusion extracellular to periplasm (R_8OH_WARF_GLCtex)
   R-8-Hydroxywarfarin Glucuronate [extracellular space] <-> R-8-Hydroxywarfarin Glucuronate [periplasm]

943. Glucuronate transport in via proton symport R-8-Hydroxywarfarin Glucuronate, periplasmatic (R_8OH_WARF_GLCt2pp)
   R-8-Hydroxywarfarin Glucuronate [periplasm] + proton [periplasm] -> R-8-Hydroxywarfarin Glucuronate [cytosol] + proton [cytosol]

944. beta-glucuronidase reaction product export R-8-Hydroxywarfarin, periplasmatic (R_8OH_WARFtepp)
   R-8-Hydroxywarfarin [cytosol] -> R-8-Hydroxywarfarin [periplasm]

945. R-8-Hydroxywarfarin diffusion extracellular to periplasm (R_8OH_WARFtex)
   R-8-Hydroxywarfarin [extracellular space] <-> R-8-Hydroxywarfarin [periplasm]

946. Salicin diffusion extracellular to periplasm (SALCNtex)
   Salicin [extracellular space] <-> Salicin [periplasm]

947. salicin transport via PEP:Pyr PTS, periplasmatic (SALCptspp)
   Phosphoenolpyruvate [cytosol] + Salicin [periplasm] -> Pyruvate [cytosol] + Salicin 6-phosphate [cytosol]

948. D-glucitol diffusion extracellular to periplasm (SBT_Dtex)
   D-glucitol [extracellular space] <-> D-glucitol [periplasm]

949. D sorbitol transport via PEPPyr PTS, periplasmatic (SBTptspp)
   Phosphoenolpyruvate [cytosol] + D-glucitol [periplasm] -> Pyruvate [cytosol] + D-Sorbitol 6-phosphate [cytosol]

950. beta-glucuronidase reaction product export Sb-611855 (Intermediate Of M3), periplasmatic (SB_611855tepp)
   Sb-611855 (Intermediate Of M3) [cytosol] -> Sb-611855 (Intermediate Of M3) [periplasm]

951. Sb-611855 (Intermediate Of M3) diffusion extracellular to periplasm (SB_611855tex)
   Sb-611855 (Intermediate Of M3) [extracellular space] <-> Sb-611855 (Intermediate Of M3) [periplasm]

952. beta-glucuronidase reaction product export Sb_Y (Intermediate Of M4), periplasmatic (SB_Ytepp)
   Sb_Y (Intermediate Of M4) [cytosol] -> Sb_Y (Intermediate Of M4) [periplasm]

953. Sb_Y (Intermediate Of M4) diffusion extracellular to periplasm (SB_Ytex)
   Sb_Y (Intermediate Of M4) [extracellular space] <-> Sb_Y (Intermediate Of M4) [periplasm]

954. SCH 488128 diffusion extracellular to periplasm (SCH_488128tex)
   SCH 488128 [extracellular space] <-> SCH 488128 [periplasm]

955. Glucuronate transport in via proton symport SCH 488128, periplasmatic (SCH_488128t2pp)
   proton [periplasm] + SCH 488128 [periplasm] -> proton [cytosol] + SCH 488128 [cytosol]